Pathway: Carbon metabolism - Lysinibacillus canaveralius 3P01SB
KEGG pathway lcan01200
Organism: Lysinibacillus canaveralius 3P01SB
Derived from the reference map by orthology, which does not show that the pathway is active here.
Only part of this genome's gene assignments is listed here.
Class: Pathway map

Glycine cleavage system (module M00621, partly present):
1) Glycine + Lipoylprotein => [Protein]-S8-aminomethyldihydrolipoyllysine + CO2. Reaction R03425.
2) [Protein]-S8-aminomethyldihydrolipoyllysine + Tetrahydrofolate <=> Dihydrolipoylprotein + 5,10-Methylenetetrahydrofolate + Ammonia (R04125, EC 2.1.2.10). Catalysed by glycine cleavage system T protein (aminomethyltransferase): gcvT (AA0Y26_13975).
3) Dihydrolipoylprotein => Lipoylprotein. Dihydrolipoylprotein + NAD+ <=> Lipoylprotein + NADH + H+ (R03815, EC 1.8.1.4). Catalysed by dihydrolipoyl dehydrogenase: lpdA (AA0Y26_03465).
4) From the substrate of step 2: Glycine + Tetrahydrofolate => Ammonia + 5,10-Methylenetetrahydrofolate. Glycine + Tetrahydrofolate + NAD+ <=> 5,10-Methylenetetrahydrofolate + Ammonia + CO2 + NADH + H+ (R01221, EC 1.4.1.27). Catalysed by dihydrolipoyl dehydrogenase: lpdA; glycine cleavage system T protein (aminomethyltransferase): gcvT.

Further reactions:
* (R)-Methylmalonyl-CoA <=> Succinyl-CoA (R00833, EC 5.4.99.2). Catalysed by methylmalonyl-CoA mutase: scpA (AA0Y26_13705).
* Fumarate <=> (S)-Malate. (S)-Malate <=> Fumarate + H2O (R01082, EC 4.2.1.2). Catalysed by fumarate hydratase, class II: fumC (AA0Y26_00905).
* Acetyl-CoA <=> Pyruvate. 2 Reduced ferredoxin + Acetyl-CoA + CO2 + 2 H+ <=> 2 Oxidized ferredoxin + Pyruvate + CoA (R01196, EC 1.2.7.11). Catalysed by 2-oxoglutarate/2-oxoacid ferredoxin oxidoreductase subunit beta: AA0Y26_05080.
* Succinate <=> Succinyl-CoA. ATP + Succinate + CoA <=> ADP + Orthophosphate + Succinyl-CoA (R00405, EC 6.2.1.5). Catalysed by succinyl-CoA synthetase alpha subunit: sucD (AA0Y26_04430); succinyl-CoA synthetase beta subunit: sucC (AA0Y26_04425).
* Pyruvate => Oxaloacetate. ATP + Pyruvate + HCO3- <=> ADP + Orthophosphate + Oxaloacetate (R00344, EC 6.4.1.1). Catalysed by pyruvate carboxylase: pyc (AA0Y26_03840).
* Succinyl-CoA <=> 2-Oxoglutarate. 2 Reduced ferredoxin + Succinyl-CoA + CO2 + 2 H+ <=> 2 Oxidized ferredoxin + 2-Oxoglutarate + CoA (R01197, EC 1.2.7.11, 1.2.7.3). Catalysed by 2-oxoglutarate/2-oxoacid ferredoxin oxidoreductase subunit beta: AA0Y26_05080.
* 2-Oxoglutarate <=> Isocitrate. Isocitrate + NADP+ <=> 2-Oxoglutarate + CO2 + NADPH + H+ (R00267, EC 1.1.1.42). Catalysed by isocitrate dehydrogenase: icd (AA0Y26_15990).
* Phosphoenolpyruvate => Pyruvate. ATP + Pyruvate <=> ADP + Phosphoenolpyruvate (R00200, EC 2.7.1.40). Catalysed by pyruvate kinase: pyk (AA0Y26_16010).
* Pyruvate => Acetyl-CoA. Pyruvate + CoA + NAD+ <=> Acetyl-CoA + CO2 + NADH + H+ (R00209, EC 1.2.1.104). Catalysed by dihydrolipoyl dehydrogenase: lpdA.
* 2-Oxoglutarate => Succinyl-CoA. 2-Oxoglutarate + CoA + NAD+ <=> Succinyl-CoA + CO2 + NADH + H+ (R08549, EC 1.2.1.105). Catalysed by dihydrolipoyl dehydrogenase: lpdA.
* L-Serine => Ammonia + Pyruvate. L-Serine <=> Pyruvate + Ammonia (R00220, EC 4.3.1.19). Catalysed by threonine dehydratase: ilvA (AA0Y26_01920).
